KBase model GCF_000196835.1, a genome-scale metabolic model of Amycolatopsis mediterranei U32: subsystems with one or two reactions
The model file names no subsystems; reactions are grouped by the subsystem or pathway that their identifiers have in BiGG, VMH, KEGG or MetaCyc, so a group may be only a fragment of its pathway.

1. Isochorismate pyruvate-hydrolase, EC 3.3.2.1
   H2O + Isochorismate => Pyruvate + 2,3-Dihydroxy-2,3-dihydrobenzoate  (cytosol)
   Genes: AMED_7760 and AMED_5121
Subsystem: Biosynthesis of siderophore group nonribosomal peptides

1. Sulfate adenyltransferase
   H2O + ATP + GTP + Sulfate <=> Phosphate + PPi + GDP + H+ + APS  (cytosol)
   Genes: AMED_6660 and AMED_2846 and AMED_2845 and AMED_6659
2. O3-acetyl-L-serine:thiosulfate 2-amino-2-carboxyethyltransferase (reducing, L-cysteine-forming), EC 2.5.1.47, 2.5.1.49
   H2S2O3 + O-Acetyl-L-serine + trdrd => Acetate + H+ + Sulfite + L-Cysteine + trdox  (cytosol)
   Genes: AMED_8291 and AMED_4762
Subsystem: Cysteine Metabolism

1. diphosphate phosphohydrolase, EC 3.6.1.1
   H2O + PPi => 2 Phosphate + H+  (cytosol)
   Genes: AMED_8757
Subsystem: (aminomethyl)phosphonate degradation

1. L-Serine hydro-lyase (adding homocysteine), EC 4.2.1.22
   L-Serine + Homocysteine <=> H2O + Cystathionine  (cytosol)
   Genes: AMED_8107
Subsystem: Methionine Metabolism

1. ATP:acetate phosphotransferase, EC 2.7.2.1, 2.7.2.15
   ATP + Acetate <=> ADP + Acetylphosphate  (cytosol)
   Genes: AMED_6574 and AMED_5469
Subsystem: Taurine and hypotaurine metabolism

1. D-O-Phosphoserine phosphohydrolase, EC 3.1.3.3
   H2O + D-O-Phosphoserine => Phosphate + D-Serine  (cytosol)
   Genes: AMED_3050
Subsystem: Amino acids and related molecules

1. 1-hydroxy-2-naphthoate,NADH:oxygen oxidoreductase (2-hydroxylating, decarboxylating), EC 1.14.13.1, 1.14.13.135
   NADH + O2 + 2 H+ + 1-Hydroxy-2-naphthoate => H2O + NAD + CO2 + 1,2-Naphthalenediol  (cytosol)
   Genes: AMED_2439 and AMED_9179 and AMED_1279 and AMED_7101 and AMED_1270
Subsystem: Polycyclic aromatic hydrocarbon degradation

1. dihydroorotic acid (menaquinone-8), EC 1.3.3.1
   S-Dihydroorotate + Menaquinone 8 => Orotate + Menaquinol 8  (cytosol)
   Genes: AMED_6277
Subsystem: Purine and Pyrimidine Biosynthesis

1. calcium transport in/out via proton antiporter, EC 2.A.19.-.-
   Ca2+ [cytosol] + H+ [extracellular space] <=> Ca2+ [extracellular space] + H+ [cytosol]
   Genes: AMED_4528
2. L-lactate reversible transport via proton symport
   H+ [extracellular space] + L-Lactate [extracellular space] <=> H+ [cytosol] + L-Lactate [cytosol]
   Genes: AMED_8642 and AMED_2109
Subsystem: Transport, extracellular

1. (5-Glutamyl)-peptide:amino-acid 5-glutamyltransferase, EC 2.3.2.2
   L-Glutamate + L-3-Cyanoalanine <=> H2O + gamma-Glutamyl-beta-cyanoalanine  (cytosol)
   Genes: AMED_2763 and AMED_5529 and AMED_0106
Subsystem: Cyanoamino acid metabolism

1. Precorrin 3A + Oxygen <=> Precorrin 3B
   0.5 O2 + H+ + Precorrin 3A <=> Precorrin 3B  (cytosol)
   Genes: AMED_7063
Subsystem: Vitamin B12 metabolism

1. glycerol transport in/out via diffusion reversible
   Glycerol [cytosol] <=> Glycerol [extracellular space]
   Genes: AMED_0926 and AMED_4413
Subsystem: glycerol degradation I

1. FMNH2:NAD+ oxidoreductase, EC 1.5.1.-, 1.5.1.29, 1.5.1.39
   NADH + FMN + 2 H+ => NAD + FMNH2  (cytosol)
   Genes: AMED_1301
Subsystem: Butirosin and neomycin biosynthesis

1. 2,5-Dihydro-5-oxofuran-2-acetate lyase (decyclizing), EC 5.5.1.1
   Muconolactone <=> H+ + cis,cis-Muconate  (cytosol)
   Genes: AMED_3951 and AMED_5071 and AMED_5073 and AMED_4787
Subsystem: catechol degradation to beta-ketoadipate

1. trans-hexaprenyltranstransferase, EC 2.5.1.-, 2.5.1.30
   Isopentenyldiphosphate + all-trans-Hexaprenyl diphosphate => PPi + H+ + all-trans-Heptaprenyl diphosphate  (cytosol)
   Genes: (AMED_2324 and AMED_0537) or (AMED_7344 and AMED_7544)
Subsystem: Teichoic acid biosynthesis

1. Undecaprenyl-diphospho-N-acetylmuramoyl-(N-acetylglucosamine)-, EC 6.3.1.2
   ATP + NH3 + Undecaprenyl-diphospho-N-acetylmuramoyl-(N-acetylglucosamine)-L-alanyl-D-glutamyl-L-lysyl-D-alanyl-D-alanine => ADP + Phosphate + H+ + Undecaprenyl-diphospho-N-acetylmuramoyl-(N-acetylglucosamine)-L-alanyl-D-glutaminyl-L-lysyl-D-alanyl-D-alanine  (cytosol)
   Genes: AMED_1220 and AMED_1229
Subsystem: Peptidoglycan Metabolism

1. FE3t4
   fe3 [extracellular space] => fe3 [cytosol]
   Genes: AMED_7588 and AMED_8205 and AMED_8206 and AMED_7589
2. Potassium uptake, EC 1.A.1.-.-
   K+ [extracellular space] <=> K+ [cytosol]
   Genes: AMED_4673 and AMED_6821
Subsystem: Transport, Outer Membrane Porin

1. ATP:lipoate adenylyltransferase, EC 2.7.7.63
   ATP + Lipoate <=> PPi + Lipoyl-AMP  (cytosol)
   Genes: AMED_2093
Subsystem: Lipoic acid metabolism

1. Superoxide:superoxide oxidoreductase, EC 1.15.1.1
   2 H+ + 2 O2- => O2 + H2O2  (cytosol)
   Genes: AMED_8477
Subsystem: superoxide radicals degradation

1. GTP 7,8-8,9-dihydrolase, EC 3.5.4.16
   H2O + GTP => Formate + H+ + 7,8-Dihydroneopterin 3'-triphosphate  (cytosol)
   Genes: AMED_4384 and AMED_8747
2. 1,4-dihydroxy-2-naphthoate octaprenyltransferase, EC 2.5.1.74
   1-4-Dihydroxy-2-naphthoate + Farnesylfarnesylgeraniol => CO2 + PPi + 2-Demethylmenaquinol 8  (cytosol)
Subsystem: superpathway of chorismate metabolism

1. fumarate reductase, EC 1.3.99.1
   Fumarate + Menaquinol 8 <=> Succinate + Menaquinone 8  (cytosol)
   Genes: (AMED_3220 and AMED_2352 and AMED_0850) or (AMED_0851 and AMED_0852) or (AMED_2352 and AMED_3221 and AMED_3220 and AMED_0849 and AMED_2353 and AMED_0850)
2. fumarate reductase, EC 1.3.99.1
   Fumarate + 2-Demethylmenaquinol 8 <=> Succinate + 2-Demethylmenaquinone 8  (cytosol)
   Genes: (AMED_3220 and AMED_2352 and AMED_0850) or (AMED_0851 and AMED_0852) or (AMED_2352 and AMED_3221 and AMED_3220 and AMED_0849 and AMED_2353 and AMED_0850)
Subsystem: Citric Acid Cycle

1. salicylate,NADH:oxygen oxidoreductase (1-hydroxylating, decarboxylating), EC 1.14.13.1
   NADH + O2 + 2 H+ + SALC => H2O + NAD + CO2 + Catechol  (cytosol)
   Genes: AMED_2439 and AMED_9179 and AMED_1279 and AMED_7101 and AMED_1270
Subsystem: Dioxin degradation

1. NADH dehydrogenase (ubiquinone-8 & 3.5 protons), EC 1.6.5.3
   NADH [cytosol] + 4.5 H+ [cytosol] + Ubiquinone-8 [cytosol] <=> NAD [cytosol] + 3.5 H+ [extracellular space] + Ubiquinol-8 [cytosol]
   Genes: AMED_5939 or (AMED_0530 and AMED_0524 and AMED_0527 and AMED_0521 and AMED_0531 and AMED_0520 and AMED_0526 and AMED_0533 and AMED_0532 and AMED_0525 and AMED_0523 and AMED_0522 and AMED_0529 and AMED_0528)
Subsystem: Oxidoreduction of electron transfer metabolites

1. heptosyltransferase I (LPS core synthesis), EC 2.4.-.-
   3 H+ + kdo2-lipid a + ADP-L-glycero-D-manno-heptose => ADP + heptosyl-kdo2-lipidA  (cytosol)
2. heptosyltransferase II (LPS core synthesis), EC 2.-.-.-
   ADP-L-glycero-D-manno-heptose + heptosyl-kdo2-lipidA <=> ADP + heptosyl-heptosyl-kdo2-lipidA  (cytosol)
   Genes: AMED_4270
Subsystem: Lipid A-core biosynthesis (E. coli K-12)

1. D-Amino acid dehydrogenase, EC 1.4.99.1
   H2O + FAD + H+ + D-Alanine <=> NH3 + Pyruvate + FADH2  (cytosol)
   Genes: AMED_2068
Subsystem: Alanine and Aspartate Metabolism

1. acyl-CoA dehydrogenase (hexadecanoyl-CoA)
   NADH + H+ + (2E)-Hexadecenoyl-CoA => NAD + Palmitoyl-CoA  (cytosol)
   Genes: AMED_2143 and AMED_8429 and AMED_5743 and AMED_2509 and AMED_3140 and AMED_0997 and AMED_3138
Subsystem: Lipids

1. Phosphoenolpyruvate:glycerone phosphotransferase, EC 2.7.1.121
   Phosphoenolpyruvate + Glycerone <=> Pyruvate + Glycerone-phosphate  (cytosol)
   Genes: AMED_7746 or AMED_7746 or AMED_7747 or AMED_7746 or AMED_7748
Subsystem: glycerol degradation V

1. rxn11040, EC 1.1.1.343, 1.1.1.44
   NAD + 6-Phospho-D-gluconate <=> NADH + CO2 + D-Ribulose5-phosphate  (cytosol)
   Genes: AMED_0394 and AMED_0003
Subsystem: heterolactic fermentation

1. F(1)-ATPase, EC 3.6.3.14, 7.1.2.2
   ADP [cytosol] + Phosphate [cytosol] + 4 H+ [extracellular space] <=> H2O [cytosol] + ATP [cytosol] + 3 H+ [cytosol]
   Genes: AMED_7776 and AMED_7775 and AMED_7777 and AMED_7778 and AMED_7774
Subsystem: ATP biosynthesis

1. 6-phospho-beta-glucosidase
   H2O + Salicin-6P => D-glucose-6-phosphate + Saligenin  (cytosol)
   Genes: AMED_1157
2. (R,R)-tartrate carboxy-lyase (D-glycerate-forming), EC 4.1.1.73
   H+ + Tartrate => CO2 + Glycerate  (cytosol)
   Genes: AMED_7876
Subsystem: Carbohydrates and related molecules

1. S-adenosyl-L-methionine:uroporphyrinogen-III C-methyltransferase, EC 2.1.1.107
   S-Adenosyl-L-methionine + UroporphyrinogenIII <=> S-Adenosyl-homocysteine + H+ + Precorrin 1  (cytosol)
   Genes: AMED_0482 and AMED_4999
2. S-adenosyl-L-methionine:precorrin-1 C-methyltransferase, EC 2.1.1.107
   S-Adenosyl-L-methionine + Precorrin 1 <=> S-Adenosyl-homocysteine + Precorrin 2  (cytosol)
   Genes: AMED_0482 and AMED_4999
Subsystem: adenosylcobalamin biosynthesis II (aerobic)

1. alanine racemase, EC 5.1.1.1
   L-Alanine <=> D-Alanine  (cytosol)
   Genes: AMED_0741
2. D-AlanineD-Alanine ligase (ADP-forming), EC 6.3.2.4
   ATP + 2 D-Alanine => ADP + Phosphate + H+ + Ala-Ala  (cytosol)
Subsystem: D-Alanine metabolism

1. D-lactate dehydrogenase, EC 1.1.-.-, 1.1.2.4, 1.1.5.-
   D-Lactate + Ubiquinone-8 => Pyruvate + Ubiquinol-8  (cytosol)
   Genes: AMED_8290
Subsystem: superpathway of methylglyoxal degradation

1. dihydronicotinamide adenine dinucleotide-coenzyme Q reductase, EC 1.6.5.2, 1.6.5.3, 1.6.5.9
   NADH + H+ + Ubiquinone-8 => NAD + Ubiquinol-8  (cytosol)
   Genes: AMED_6183 and AMED_8186 and AMED_5223
2. fumarate reductase complex (i.e. FRD, involved in anaerobic respiration, repressed in aerobic respiration), EC 1.3.5.1, 1.3.99.1
   Succinate + Ubiquinone-8 <=> Fumarate + Ubiquinol-8  (cytosol)
   Genes: (AMED_3220 and AMED_2352 and AMED_0850) or (AMED_0851 and AMED_0852) or (AMED_2352 and AMED_3221 and AMED_3220 and AMED_0849 and AMED_2353 and AMED_0850)
Subsystem: aerobic respiration I (cytochrome c)

1. acetyl-CoA:acetoin O-acetyltransferase, EC 2.3.1.190
   NAD + CoA + ACTN <=> NADH + Acetyl-CoA + H+ + Acetaldehyde  (cytosol)
   Genes: AMED_7226 and AMED_7122 and AMED_7224 and AMED_0344 and AMED_7225
Subsystem: acetoin degradation

1. geranylgeranyl-diphosphate:isopentenyl-diphosphate transtransferase, EC 2.5.1.81
   Isopentenyldiphosphate + Geranylgeranyl diphosphate => PPi + H+ + pendp  (cytosol)
   Genes: (AMED_2324 and AMED_0537) or (AMED_7344 and AMED_7544)
Subsystem: ophiobolin F biosynthesis

1. (R)-3-Hydroxybutanoate:NAD+ oxidoreductase, EC 1.1.1.30
   NAD + (R)-3-Hydroxybutanoate <=> NADH + H+ + Acetoacetate  (cytosol)
   Genes: AMED_5954
2. (S)-3-hydroxy-3-methylglutaryl-CoA acetoacetate-lyase (acetyl-CoA-forming), EC 4.1.3.4
   HMG-CoA <=> Acetyl-CoA + Acetoacetate  (cytosol)
   Genes: AMED_0975 and AMED_1462
Subsystem: Synthesis and degradation of ketone bodies

1. UDP-N-acetyl-D-glucosamine:undecaprenyl-phosphate N-acetyl-D-glucosamine phosphotransferase, EC 2.7.8.33
   UDP-N-acetylglucosamine + Undecaprenylphosphate <=> UMP + Undecaprenyl diphospho N-acetyl-glucosamine  (cytosol)
   Genes: AMED_7783
Subsystem: enterobacterial common antigen biosynthesis

1. PPTT, EC 2.5.1.-, 2.5.1.33
   Isopentenyldiphosphate + pendp => PPi + H+ + all-trans-Hexaprenyl diphosphate  (cytosol)
   Genes: (AMED_2324 and AMED_0537) or (AMED_7344 and AMED_7544)
Subsystem: Quinone Biosynthesis

1. ATP:selenide, water phosphotransferase, EC 2.7.9.3
   H2O + ATP + Selenide <=> Phosphate + AMP + 2 H+ + Selenophosphate  (cytosol)
   Genes: AMED_5118
Subsystem: Selenocompound metabolism

1. trans-2-hexenoyl-CoA  reductase (NAD+), EC 1.3.1.44
   NADH + H+ + (2E)-Hexenoyl-CoA => NAD + Hexanoyl-CoA  (cytosol)
   Genes: AMED_2143 and AMED_8429 and AMED_5743 and AMED_2509 and AMED_3140 and AMED_0997 and AMED_3138
Subsystem: pyruvate fermentation to hexanol (engineered)

1. pyruvic (cytochrome b1) dehydrogenase, EC 1.2.2.2, 1.2.5.1
   H2O + Pyruvate + Ubiquinone-8 => CO2 + Acetate + Ubiquinol-8  (cytosol)
   Genes: AMED_4530 and AMED_5087
Subsystem: pyruvate to cytochrome bo oxidase electron transfer

1. acyl-coenzyme A ligase, EC 6.2.1.3
   ATP + CoA + ocdca => PPi + AMP + H+ + strcoa  (cytosol)
   Genes: AMED_6232 and AMED_0730 and AMED_1494 and AMED_4800 and AMED_5394 and AMED_4753 and AMED_3946 and AMED_2445 and AMED_3494 and AMED_3881 and AMED_7235 and AMED_6968 and AMED_3866 and AMED_6241 and AMED_6242 and AMED_3099 and AMED_0996 and AMED_0212 and AMED_5034 and AMED_3962 and AMED_4804 and AMED_4034 and AMED_4065 and AMED_4179 and AMED_8399 and AMED_3385 and AMED_6234 and AMED_7682 and AMED_4770 and AMED_8609 and AMED_4794 and AMED_3132 and AMED_1463 and AMED_3133 and AMED_4769 and AMED_3828 and AMED_7123 and AMED_7644 and AMED_0746 and AMED_8494 and AMED_5311 and AMED_5958 and AMED_6472 and AMED_6956 and AMED_3445 and AMED_3105 and AMED_3685 and AMED_5353 and AMED_2559 and AMED_3367 and AMED_7195 and AMED_4767 and AMED_8243 and AMED_2234 and AMED_6243 and AMED_7197 and AMED_6231 and AMED_7236 and AMED_6982 and AMED_4012 and AMED_4483 and AMED_4181 and AMED_6237 and AMED_7501 and AMED_3284 and AMED_0476 and AMED_3682
2. acyl-coenzyme A ligase, EC 6.2.1.3
   ATP + CoA + Myristic acid => PPi + AMP + H+ + Myristoyl-CoA  (cytosol)
   Genes: AMED_6232 and AMED_0730 and AMED_3946 and AMED_1494 and AMED_4800 and AMED_5394 and AMED_4753 and AMED_2445 and AMED_3494 and AMED_3881 and AMED_7235 and AMED_6968 and AMED_3866 and AMED_6237 and AMED_6241 and AMED_0996 and AMED_6242 and AMED_3099 and AMED_0212 and AMED_5034 and AMED_4804 and AMED_3962 and AMED_4034 and AMED_4065 and AMED_4179 and AMED_8399 and AMED_3385 and AMED_6234 and AMED_7682 and AMED_4770 and AMED_8609 and AMED_4794 and AMED_3132 and AMED_1463 and AMED_3133 and AMED_3828 and AMED_4769 and AMED_7123 and AMED_7644 and AMED_8494 and AMED_5958 and AMED_5311 and AMED_6472 and AMED_6956 and AMED_3445 and AMED_3105 and AMED_7501 and AMED_5353 and AMED_3685 and AMED_2559 and AMED_3367 and AMED_7195 and AMED_4767 and AMED_8243 and AMED_6243 and AMED_7197 and AMED_6231 and AMED_7236 and AMED_6982 and AMED_4012 and AMED_4483 and AMED_4181 and AMED_2234 and AMED_0746 and AMED_3284 and AMED_0476 and AMED_3682
Subsystem: long-chain fatty acid activation

1. O-Succinyl-L-homoserine succinate-lyase (adding cysteine), EC 2.5.1.48
   Succinate + H+ + Cystathionine <=> L-Cysteine + O-Succinyl-L-homoserine  (cytosol)
   Genes: AMED_0062
Subsystem: Methionine and cysteine metabolism

1. isobutyryl-CoA dehydrogenase, EC 1.3.8.-
   FADH2 + Methacrylyl-CoA => FAD + H+ + Isobutyryl-CoA  (cytosol)
   Genes: AMED_7904
Subsystem: L-valine degradation I

1. 3-Hydroxy-2-methylpropanoate:NAD+ oxidoreductase, EC 1.1.1.31
   NAD + 3-Hydroxyisobutyrate <=> NADH + H+ + 3-Oxo-2-methylpropanoate  (cytosol)
   Genes: (AMED_7176 and AMED_6207 and AMED_0956 and AMED_2710 and AMED_6573 and AMED_3839) or (AMED_6369 and AMED_9025 and AMED_3853 and AMED_7745 and AMED_7893 and AMED_8937 and AMED_3267 and AMED_4061 and AMED_2630 and AMED_7194)
2. 3-isopropylmalate dehydrogenase
   NAD + 2-Isopropylmalate => NADH + CO2 + 4MOP  (cytosol)
Subsystem: Valine, leucine, and isoleucine metabolism

1. 2-oxoglutarate synthase (rev), EC 1.2.7.3
   CO2 + H+ + Succinyl-CoA + Reducedferredoxin <=> CoA + 2-Oxoglutarate + Oxidizedferredoxin  (cytosol)
   Genes: AMED_0541 or AMED_0540
Subsystem: Central Metabolism

1. Succinate:(acceptor) oxidoreductase, EC 1.3.99.1
   Fumarate + FADH2 => FAD + Succinate + H+  (cytosol)
   Genes: AMED_0852 or AMED_0851 or (AMED_2352 and AMED_3221 and AMED_0849 and AMED_3220 and AMED_2353 and AMED_0850)
Subsystem: Carbon fixation pathways in prokaryotes

1. potassium transport out via proton antiport, EC 2.A.37.-.-
   H+ [extracellular space] + K+ [cytosol] <=> H+ [cytosol] + K+ [extracellular space]
   Genes: AMED_2613 and AMED_2612
Subsystem: Channel-type facilitator

1. UDPglucose:D-glucose-6-phosphate 1-alpha-D-glucosyltransferase, EC 2.4.1.15
   UDP-glucose + D-glucose-6-phosphate <=> UDP + Trehalose 6-phosphate  (cytosol)
   Genes: AMED_8669
Subsystem: trehalose biosynthesis I

1. rxn03931, EC 3.7.1.-
   H2O + DKDI => H+ + DKH  (cytosol)
   Genes: AMED_1881
Subsystem: Inositol Metabolism

1. adenylate kinase (Inorganic triphosphate)
   AMP + Triphosphate <=> ADP + PPi  (cytosol)
   Genes: AMED_0700 and AMED_3772
Subsystem: Nucleotide Metabolism

1. arsenite transporter via uniport
   Arsenite [cytosol] <=> Arsenite [extracellular space]
   Genes: AMED_1176
Subsystem: arsenic detoxification (mammals)

1. 4-Nitrophenyl phosphate phosphohydrolase, EC 3.1.3.1, 3.1.3.2, 3.1.3.41
   H2O + 4-Nitrophenyl phosphate => Phosphate + PNP  (cytosol)
   Genes: AMED_2768
Subsystem: Aminobenzoate degradation

1. (S)-dihydroorotate:quinone oxidoreductase, EC 1.3.3.1, 1.3.5.2
   S-Dihydroorotate + Ubiquinone-8 => Orotate + Ubiquinol-8  (cytosol)
   Genes: AMED_6277
Subsystem: superpathway of histidine, purine, and pyrimidine biosynthesis

1. Ferredoxin:NADP+ oxidoreductase, EC 1.18.1.2
   NADP + H+ + Reducedferredoxin <=> NADPH + Oxidizedferredoxin  (cytosol)
   Genes: AMED_0046 and AMED_3400
Subsystem: Respiration

1. ATP:Sedoheptulose 7-phosphate 1-phosphotransferase, EC 2.7.1.11
   ATP + Sedoheptulose7-phosphate <=> ADP + H+ + Sedoheptulose 1,7-bisphosphate  (cytosol)
   Genes: AMED_2460
Subsystem: sedoheptulose bisphosphate bypass

1. S-adenosyl-L-methionine:(E)-prop-1-ene-1,2,3-tricarboxylate 2'-O-methyltransferase, EC 2.1.1.144
   S-Adenosyl-L-methionine + trans-Aconitate <=> S-Adenosyl-homocysteine + (E)-3-(Methoxycarbonyl)pent-2-enedioate  (cytosol)
   Genes: AMED_6585
Subsystem: Alternate Carbon

1. D-glucose-6-phosphate:NADP+ 1-oxidoreductase, EC 1.1.1.363, 1.1.1.49
   NADP + D-glucose-6-phosphate <=> NADPH + H+ + 6-phospho-D-glucono-1-5-lactone  (cytosol)
   Genes: AMED_2806
Subsystem: pentose phosphate pathway (oxidative branch) I

1. fatty-acid--CoA ligase (octadecenoate)
   ATP + CoA + octadecenoate => PPi + AMP + Octadecenoyl-CoA  (cytosol)
   Genes: AMED_0730 and AMED_4753 and AMED_4800 and AMED_5394 and AMED_1494 and AMED_3946 and AMED_2445 and AMED_3494 and AMED_3881 and AMED_7235 and AMED_3866 and AMED_6968 and AMED_3099 and AMED_6242 and AMED_6241 and AMED_0996 and AMED_0212 and AMED_5034 and AMED_0476 and AMED_4804 and AMED_3962 and AMED_4065 and AMED_3385 and AMED_8399 and AMED_4179 and AMED_6234 and AMED_7682 and AMED_4770 and AMED_8609 and AMED_4794 and AMED_1463 and AMED_3132 and AMED_3133 and AMED_4769 and AMED_3828 and AMED_7123 and AMED_7644 and AMED_0746 and AMED_8494 and AMED_5311 and AMED_5958 and AMED_6472 and AMED_6956 and AMED_3445 and AMED_3105 and AMED_3685 and AMED_5353 and AMED_2559 and AMED_3682 and AMED_3367 and AMED_7195 and AMED_4767 and AMED_8243 and AMED_2234 and AMED_6243 and AMED_7197 and AMED_6231 and AMED_6982 and AMED_7236 and AMED_4012 and AMED_4483 and AMED_4181 and AMED_6237 and AMED_7501 and AMED_3284 and AMED_6232 and AMED_4034
Subsystem: Fatty acid activation

1. L-Aspartate-4-semialdehyde hydro-lyase (adding pyruvate and cyclizing), EC 4.2.1.52
   Pyruvate + L-Aspartate4-semialdehyde => 2 H2O + H+ + Dihydrodipicolinate  (cytosol)
Subsystem: L-lysine biosynthesis I

1. diaminopimelate dehydrogenase
   NADPH + NH3 + 2 H+ + tetrahydrodipicolinate => NADP + meso-2,6-Diaminopimelate  (cytosol)
Subsystem: Threonine and Lysine Metabolism

1. D-arabinose aldose-ketose-isomerase, EC 5.3.1.3
   D-Ribulose => D-Arabinose  (cytosol)
Subsystem: D-arabinose degradation II

1. Fatty acid biosynthesis (n-C18:0)
   16 NADPH + 15 H+ + Acetoacetyl-ACP + 7 Malonyl-acyl-carrierprotein- => 8 H2O + 16 NADP + 7 CO2 + 7 ACP + Octadecanoyl-ACP  (cytosol)
Subsystem: Fatty acid synthesis